# Cardiolipin Biosynthesis CL(18:2(9Z,12Z)/22:5(4Z,7Z,10Z,13Z,16Z)/22:5(4Z,7Z,10Z,13Z,16Z)/18:1(9Z)) (SMP0071902, PW072918)

Organism: Mus musculus
Category: Metabolite Pathway / Metabolic
Propagated by homology from SMP0029489

## Description
Cardiolipin (CL) is an important component of the inner mitochondrial membrane where it constitutes about 20% of the total lipid composition. It is essential for the optimal function of numerous enzymes that are involved in mitochondrial energy metabolism (Wikipedia). Cardiolipin biosynthesis occurs mainly in the mitochondria, but there also exists an alternative synthesis route for CDP-diacylglycerol that takes place in the endoplasmic reticulum. This second route may supplement this pathway. All membrane-localized enzymes are coloured dark green in the image. First, dihydroxyacetone phosphate (or glycerone phosphate) from glycolysis is used by the cytosolic enzyme glycerol-3-phosphate dehydrogenase [NAD(+)] to synthesize sn-glycerol 3-phosphate. Second, the mitochondrial outer membrane enzyme glycerol-3-phosphate acyltransferase esterifies an acyl-group to the sn-1 position of sn-glycerol 3-phosphate to form 1-acyl-sn-glycerol 3-phosphate (lysophosphatidic acid or LPA). Third, the enzyme 1-acyl-sn-glycerol-3-phosphate acyltransferase converts LPA into phosphatidic acid (PA or 1,2-diacyl-sn-glycerol 3-phosphate) by esterifying an acyl-group to the sn-2 position of the glycerol backbone. PA is then transferred to the inner mitochondrial membrane to continue cardiolipin synthesis. Fourth, magnesium-dependent phosphatidate cytidylyltransferase catalyzes the conversion of PA into CDP-diacylglycerol. Fifth, CDP-diacylglycerol--glycerol-3-phosphate 3-phosphatidyltransferase synthesizes phosphatidylglycerophosphate (PGP). Sixth, phosphatidylglycerophosphatase and protein-tyrosine phosphatase dephosphorylates PGP to form phosphatidylglycerol (PG). Last, cardiolipin synthase catalyzes the synthesis of cardiolipin by transferring a phosphatidyl group from a second CDP-diacylglycerol to PG. It requires a divalent metal cation cofactor.

## Reactions and transport
1. NADH + Dihydroxyacetone phosphate + Hydrogen Ion => NAD + Glycerol 3-phosphate; catalyst: Glycerol-3-phosphate dehydrogenase [NAD(+)], cytoplasmic (Gpd1)
2. Linoleoyl-CoA + Glycerol 3-phosphate => Coenzyme A + LPA(18:2(9Z,12Z)/0:0); catalyst: Glycerol-3-phosphate acyltransferase 1, mitochondrial (Gpam)
3. Osbondoyl-CoA + LPA(18:2(9Z,12Z)/0:0) => Coenzyme A + PA(18:2(9Z,12Z)/22:5(4Z,7Z,10Z,13Z,16Z)); catalyst: 1-acyl-sn-glycerol-3-phosphate acyltransferase epsilon (Agpat5)
4. Transport: PA(18:2(9Z,12Z)/22:5(4Z,7Z,10Z,13Z,16Z)) [Mitochondrial Outer Membrane] => PA(18:2(9Z,12Z)/22:5(4Z,7Z,10Z,13Z,16Z)) [Mitochondrial Inner Membrane]
5. PA(18:2(9Z,12Z)/22:5(4Z,7Z,10Z,13Z,16Z)) + Cytidine triphosphate => CDP-DG(18:2(9Z,12Z)/22:5(4Z,7Z,10Z,13Z,16Z)) + Pyrophosphate; catalyst: Phosphatidate cytidylyltransferase 2 (Cds2); EC 2.7.7.41
6. CDP-DG(18:2(9Z,12Z)/22:5(4Z,7Z,10Z,13Z,16Z)) + Glycerol 3-phosphate => Cytidine monophosphate + PGP(18:2(9Z,12Z)/22:5(4Z,7Z,10Z,13Z,16Z)); catalyst: CDP-diacylglycerol--glycerol-3-phosphate 3-phosphatidyltransferase, mitochondrial (Pgs1); EC 2.7.8.5
7. Water + PGP(18:2(9Z,12Z)/22:5(4Z,7Z,10Z,13Z,16Z)) => PG(18:2(9Z,12Z)/22:5(4Z,7Z,10Z,13Z,16Z)) + Phosphate; catalyst: Phosphatidylglycerophosphatase and protein-tyrosine phosphatase 1 (Ptpmt1)
8. PG(18:2(9Z,12Z)/22:5(4Z,7Z,10Z,13Z,16Z)) + CDP-DG(22:5(4Z,7Z,10Z,13Z,16Z)/18:1(9Z)) => CL(18:2(9Z,12Z)/22:5(4Z,7Z,10Z,13Z,16Z)/22:5(4Z,7Z,10Z,13Z,16Z)/18:1(9Z)) + Cytidine monophosphate; catalyst: Cardiolipin synthase (CMP-forming) (Crls1)

## Linked pathways
Glycolysis via Dihydroxyacetone phosphate

## Proteins
Glycerol-3-phosphate acyltransferase 1, mitochondrial (Gpam, Q61586); Phosphatidylglycerophosphatase and protein-tyrosine phosphatase 1 (Ptpmt1, Q66GT5); CDP-diacylglycerol--glycerol-3-phosphate 3-phosphatidyltransferase, mitochondrial (Pgs1, Q8BHF7); Phosphatidate cytidylyltransferase 2 (Cds2, Q99L43); 1-acyl-sn-glycerol-3-phosphate acyltransferase epsilon (Agpat5, Q9D1E8); Cardiolipin synthase (CMP-forming) (Crls1, Q80ZM8); Glycerol-3-phosphate dehydrogenase [NAD(+)], cytoplasmic (Gpd1, P13707)

## Metabolites
CDP-DG(18:2(9Z,12Z)/22:5(4Z,7Z,10Z,13Z,16Z)); CDP-DG(22:5(4Z,7Z,10Z,13Z,16Z)/18:1(9Z)); CL(18:2(9Z,12Z)/22:5(4Z,7Z,10Z,13Z,16Z)/22:5(4Z,7Z,10Z,13Z,16Z)/18:1(9Z)); Coenzyme A; Cytidine monophosphate; Cytidine triphosphate; Dihydroxyacetone phosphate; Glycerol 3-phosphate; Hydrogen Ion; LPA(18:2(9Z,12Z)/0:0); Linoleoyl-CoA; NAD; NADH; Osbondoyl-CoA; PA(18:2(9Z,12Z)/22:5(4Z,7Z,10Z,13Z,16Z)); PG(18:2(9Z,12Z)/22:5(4Z,7Z,10Z,13Z,16Z)); PGP(18:2(9Z,12Z)/22:5(4Z,7Z,10Z,13Z,16Z)); Phosphate; Pyrophosphate; Water

## References
PMID 22409430